Generated by homology with MetaCyc database (JunGeng/Microbiota-D3): Calvin-Benson-Bassham cycle
Organism: Acidaminococcus intestini
8 reactions and 5 genes.

1. fructose-1,6-bisphosphatase;fructose 1,6-bisphosphatase;fructose-1,6-biphosphate phosphatase, EC 3.1.3.11
   beta-D-fructose 1,6-bisphosphate + H2O → beta-D-fructofuranose 6-phosphate + phosphate  (system)
   Genes: glpX

2. transketolase;D-fructose 6-phosphate:D-glyceraldehyde-3-phosphate glycolaldehydetransferase, EC 2.2.1.1
   D-erythrose 4-phosphate + D-xylulose 5-phosphate ⇌ beta-D-fructofuranose 6-phosphate + D-glyceraldehyde 3-phosphate  (system)
   Genes: tkt

3. transketolase;sedoheptulose-7-phosphate:D-glyceraldehyde-3-phosphate glycoaldehyde transferase, EC 2.2.1.1
   Sedoheptulose7-phosphate + D-glyceraldehyde 3-phosphate ⇌ ribose-5-phosphate + D-xylulose 5-phosphate  (system)
   Genes: tkt

4. ribose-5-phosphate isomerase;ribose-5-phosphate isomerase A;ribose 5-phosphate isomerase, EC 5.3.1.6
   ribose-5-phosphate ⇌ D-ribulose 5-phosphate  (system)
   Genes: WP_009015484.1

5. ribulose-phosphate 3-epimerase;ribulose phosphate 3-epimerase;pentose-5-phosphate 3-epimerase, EC 5.1.3.1
   D-ribulose 5-phosphate ⇌ D-xylulose 5-phosphate  (system)
   Genes: rpe

6. triose phosphate isomerase;D-glyceraldehyde-3-phosphate aldose-ketose-isomerase;triosephosphate isomerase;triose-phosphate isomerase, EC 5.3.1.1
   D-glyceraldehyde 3-phosphate ⇌ glycerone phosphate  (system)
   Genes: tpiA

7. phosphoglycerate kinase;3-phosphoglycerate kinase, EC 2.7.2.3
   ATP + 3-phospho-D-glycerate ⇌ ADP + 3-phospho-D-glyceroyl-phosphate  (system)
   Genes: tpiA

8. sedoheptulose bisphosphatase, EC 3.1.3.37
   D-sedoheptulose 1,7-bisphosphate + H2O → Sedoheptulose7-phosphate + phosphate  (system)
   Genes: glpX

Genes: glpX, tkt, rpe, WP_009015484.1, tpiA